One subsystem of P2_F9 (Mvgnu/glyclact), a genome-scale metabolic model of an organism or community that the file does not name: 14 reactions and 10 genes.
The model file names no subsystems; reactions are grouped by the subsystem or pathway that their identifiers have in BiGG, VMH, KEGG or MetaCyc, so a group may be only a fragment of its pathway.

1. 3  nucleotidase  3  AMP, EC 3.1.3.6
   3 AMP + H2O <=> Adenosine + Phosphate  (cytosol)
   Genes: MMFFGEPD_00249

2. 3  nucleotidase  3  UMP, EC 3.1.3.6
   3 UMP + H2O <=> Phosphate + Uridine  (cytosol)
   Genes: MMFFGEPD_00249 or MMFFGEPD_05271

3. 3  nucleotidase  3  cMP, EC 3.1.3.6
   3 CMP + H2O <=> Cytidine + Phosphate  (cytosol)
   Genes: MMFFGEPD_00249 or MMFFGEPD_05271

4. 3  nucleotidase  guanosine 3  phosphate, EC 3.1.3.6
   Guanosine 3 phosphate + H2O <=> Guanosine + Phosphate  (cytosol)
   Genes: MMFFGEPD_00249 or MMFFGEPD_05271

5. Deoxycytidine kinase, EC 2.7.1.145, 2.7.1.213, 2.7.1.74
   ATP + Deoxycytidine => ADP + DCMP + H+  (cytosol)
   Genes: MMFFGEPD_02736 or MMFFGEPD_05917

6. Deoxyinosine kinase
   ATP + Deoxyinosine => ADP + DIMP C10H12N4O7P + H+  (cytosol)
   Genes: MMFFGEPD_05916

7. NAD kinase  GTP, EC 2.7.1.23
   GTP + NAD+ => GDP + H+ + NADP+  (cytosol)
   Genes: MMFFGEPD_04650

8. NAD kinase  dATP, EC 2.7.1.23
   DATP + NAD+ => DADP + H+ + NADP+  (cytosol)
   Genes: MMFFGEPD_04650

9. NAD kinase  dGTP, EC 2.7.1.23
   DGTP + NAD+ => DGDP + H+ + NADP+  (cytosol)
   Genes: MMFFGEPD_04650

10. NAD kinase  dCTP, EC 2.7.1.23
   DCTP + NAD+ => DCDP + H+ + NADP+  (cytosol)
   Genes: MMFFGEPD_04650

11. NAD kinase  dTTP, EC 2.7.1.23
   DTTP + NAD+ => DTDP + H+ + NADP+  (cytosol)
   Genes: MMFFGEPD_04650

12. Phosphoribosylformylglycinamidine synthase, EC 6.3.5.3
   ATP + N2-Formyl-N1-(5-phospho-D-ribosyl)glycinamide + L-Glutamine + H2O => ADP + 2-(Formamido)-N1-(5-phospho-D-ribosyl)acetamidine + L-Glutamate + 2 H+ + Phosphate  (cytosol)
   Genes: MMFFGEPD_05952 and MMFFGEPD_05953 and MMFFGEPD_05954

13. Phosphoribosylaminoimidazole synthetase, EC 6.3.3.1
   ATP + 2-(Formamido)-N1-(5-phospho-D-ribosyl)acetamidine => ADP + 5-amino-1-(5-phospho-D-ribosyl)imidazole + H+ + Phosphate  (cytosol)
   Genes: MMFFGEPD_05956

14. Uricase, EC 1.7.3.3
   2 H2O + O2 + Urate => Allantoin + CO2 + Hydrogen peroxide  (cytosol)

Subsystem: Nucleotides and nucleic acids